One subsystem of Path2Models BMID000000142337, a genome-scale metabolic model of Pectobacterium carotovorum subsp. carotovorum PCC21: 19 reactions and 15 genes.
The model assigns no subsystems; reactions are grouped by the KEGG pathway of their KEGG reaction, so a group may be only a fragment of its pathway. Arrows are two-way because the pipeline did not curate directions.

1. L-aspartate:oxygen oxidoreductase, EC 1.4.3.16
   H(+) + hydrogen peroxide + Iminoaspartate ⇌ dioxygen + L-aspartate(1-)  (intracellular)
   Genes: PCC21_031160

2. L-aspartate:NADP+ oxidoreductase (deaminating), EC 1.4.1.21
   H(+) + H(+) + Iminoaspartate + NADPH ⇌ L-aspartate(1-) + NADP(+)  (intracellular)
   Genes: PCC21_031160

3. L-aspartate:NAD+ oxidoreductase (deaminating), EC 1.4.1.21
   H(+) + H(+) + NADH(2-) + Iminoaspartate ⇌ L-aspartate(1-) + NAD(+)  (intracellular)
   Genes: PCC21_031160

4. deamido-NAD+:ammonia ligase (AMP-forming), EC 6.3.1.5, 6.3.5.1
   H(+) + diphosphate(3-) + AMP + NAD(+) ⇌ NH4(+) + ATP + deamido-NAD(2-)  (intracellular)
   Genes: PCC21_019580

5. Deamino-NAD+ nucleotidohydrolase, EC 3.6.1.22, 3.6.1.9
   H2O + deamido-NAD(2-) ⇌ 2 H(+) + AMP + nicotinate beta-D-ribonucleotide  (intracellular)
   Genes: PCC21_002240

6. Nicotinate-nucleotide:pyrophosphate phosphoribosyltransferase (carboxylating), EC 2.4.2.19
   2 H(+) + 5-phosphoribosyl diphosphate + quinolinate(2-) ⇌ diphosphate(3-) + CO(2) + nicotinate beta-D-ribonucleotide  (intracellular)
   Genes: PCC21_035680

7. Nicotinate D-ribonucleotide phosphohydrolase, EC 3.1.3.5
   nicotinate beta-D-ribonucleotide + H2O ⇌ beta-D-ribosylnicotinate + phosphate  (intracellular)
   Genes: PCC21_011160 or PCC21_028430

8. Nicotinate D-ribonucleoside:orthophosphate ribosyltransferase, EC 2.4.2.1
   H(+) + nicotinate + alpha-D-ribose 1-phosphate(2-) ⇌ beta-D-ribosylnicotinate + phosphate  (intracellular)
   Genes: PCC21_006290

9. ATP:nicotinamide-nucleotide adenylyltransferase, EC 2.7.7.1, 2.7.7.18
   H(+) + nicotinate beta-D-ribonucleotide + ATP ⇌ diphosphate(3-) + deamido-NAD(2-)  (intracellular)
   Genes: PCC21_012080

10. Deamido-NAD+:L-glutamine amido-ligase (AMP-forming), EC 6.3.1.5, 6.3.5.1
   H2O + ATP + deamido-NAD(2-) + L-glutamine zwitterion ⇌ H(+) + diphosphate(3-) + AMP + NAD(+) + L-glutamate  (intracellular)
   Genes: PCC21_019580

11. NAD+ phosphohydrolase, EC 3.6.1.22, 3.6.1.9, 6.5.1.2
   H2O + NAD(+) ⇌ 2 H(+) + AMP + beta-nicotinamide D-ribonucleotide  (intracellular)
   Genes: PCC21_002240

12. ATP:nicotinamide-nucleotide adenylyltransferase, EC 2.7.7.1, 2.7.7.18
   H(+) + ATP + beta-nicotinamide D-ribonucleotide ⇌ diphosphate(3-) + NAD(+)  (intracellular)
   Genes: PCC21_012080

13. ATP:NAD+ 2'-phosphotransferase, EC 2.7.1.23
   H(+) + NADP(+) + ADP ⇌ ATP + NAD(+)  (intracellular)
   Genes: PCC21_007490 or PCC21_021490 or PCC21_021500 or PCC21_040250

14. NADPH:NAD+ oxidoreductase, EC 1.6.1.1, 1.6.1.2
   NADPH + NAD(+) ⇌ NADH(2-) + NADP(+)  (intracellular)
   Genes: PCC21_040250 or PCC21_021490 or PCC21_021500 or PCC21_007490

15. Nicotinate D-ribonucleotide:diphosphate phosphoribosyltransferase, EC 2.4.2.11
   H(+) + nicotinate + 5-phosphoribosyl diphosphate ⇌ diphosphate(3-) + nicotinate beta-D-ribonucleotide  (intracellular)
   Genes: PCC21_017930

16. Nicotinamide ribonucleotide phosphohydrolase, EC 3.1.3.5
   H2O + beta-nicotinamide D-ribonucleotide ⇌ beta-nicotinamide D-riboside + phosphate  (intracellular)
   Genes: PCC21_011160 or PCC21_028430

17. N-Ribosylnicotinamide:orthophosphate ribosyltransferase, EC 2.4.2.1
   H(+) + nicotinamide + alpha-D-ribose 1-phosphate(2-) ⇌ beta-nicotinamide D-riboside + phosphate  (intracellular)
   Genes: PCC21_006290

18. Nicotinamide amidohydrolase, EC 3.5.1.19
   H2O + nicotinamide ⇌ NH4(+) + nicotinate  (intracellular)
   Genes: PCC21_020290

19. glycerone phosphate:iminosuccinate alkyltransferase (cyclizing), EC 2.5.1.72
   Iminoaspartate + glycerone phosphate ⇌ 2 H2O + quinolinate(2-) + phosphate  (intracellular)
   Genes: PCC21_012870

Subsystem: Nicotinate and nicotinamide metabolism